Organism: Mus musculus
Category: Metabolic

## Summary
A triglyceride (TG, triacylglycerol, TAG, or triacylglyceride) is an ester derived from glycerol and three fatty acids. Triglycerides are the main constituents of body fat in humans and other animals, as well as vegetable fat. They are also present in the blood to enable the bidirectional transference of adipose fat and blood glucose from the liver, and are a major component of human skin oils (Wikipedia). De novo biosynthesis of triglycerides is also known as the phosphatidic acid pathway, and it is mainly associated with the liver and adipose tissue. All membrane-localized enzymes are coloured dark green in the image. First, dihydroxyacetone phosphate (or glycerone phosphate) from glycolysis is used by the cytosolic enzyme glycerol-3-phosphate dehydrogenase [NAD(+)] to synthesize sn-glycerol 3-phosphate. Second, the mitochondrial outer membrane enzyme glycerol-3-phosphate acyltransferase esterifies an acyl-group to the sn-1 position of sn-glycerol 3-phosphate to form 1-acyl-sn-glycerol 3-phosphate (lysophosphatidic acid or LPA). The next three steps are localized to the endoplasmic reticulum membrane. The enzyme 1-acyl-sn-glycerol-3-phosphate acyltransferase converts LPA into phosphatidic acid (1,2-diacyl-sn-glycerol 3-phosphate) by esterifying an acyl-group to the sn-2 position of the glycerol backbone. Next, magnesium-dependent phosphatidate phosphatase catalyzes the conversion of phosphatidic acid into diacylglycerol. Last, the enzyme diacylglycerol O-acyltransferase synthesizes triacylglycerol from diacylglycerol and a fatty acyl-CoA.

## Reactions
1. NADH + Dihydroxyacetone phosphate + Hydrogen Ion => NAD + Glycerol 3-phosphate; enzyme: Glycerol-3-phosphate dehydrogenase [NAD(+)], cytoplasmic (Gpd1)
2. Isoheneicosanoyl-CoA + Glycerol 3-phosphate => Coenzyme A + LPA(i-21:0/0:0); enzyme: Glycerol-3-phosphate acyltransferase 1, mitochondrial (Gpam)
3. Transport: LPA(i-21:0/0:0) [Mitochondrial Outer Membrane] => LPA(i-21:0/0:0) [Endoplasmic Reticulum Membrane]
4. Anteisotridecanoyl-CoA + LPA(i-21:0/0:0) => Coenzyme A + PA(i-21:0/a-13:0); enzyme: 1-acyl-sn-glycerol-3-phosphate acyltransferase beta (Agpat2)
5. Water + PA(i-21:0/a-13:0) => DG(i-21:0/a-13:0/0:0) + Phosphate; enzyme: Phosphatidate phosphatase LPIN1 (Lpin1)
6. DG(i-21:0/a-13:0/0:0) + Isopentadecanoyl-CoA => Coenzyme A + TG(i-21:0/a-13:0/i-15:0); enzyme: Diacylglycerol O-acyltransferase 1 (Dgat1)

## Linked pathways
Glycolysis via Dihydroxyacetone phosphate

## Proteins
Diacylglycerol O-acyltransferase 1 (Dgat1, Q9Z2A7); Glycerol-3-phosphate acyltransferase 1, mitochondrial (Gpam, Q61586); Phosphatidate phosphatase LPIN1 (Lpin1, Q91ZP3); 1-acyl-sn-glycerol-3-phosphate acyltransferase beta (Agpat2, Q8K3K7); Glycerol-3-phosphate dehydrogenase [NAD(+)], cytoplasmic (Gpd1, P13707)

## Metabolites
Anteisotridecanoyl-CoA; Coenzyme A; DG(i-21:0/a-13:0/0:0); Dihydroxyacetone phosphate; Glycerol 3-phosphate; Hydrogen Ion; Isoheneicosanoyl-CoA; Isopentadecanoyl-CoA; LPA(i-21:0/0:0); NAD; NADH; PA(i-21:0/a-13:0); Phosphate; TG(i-21:0/a-13:0/i-15:0); Water

Pathway: De Novo Triacylglycerol Biosynthesis TG(i-21:0/a-13:0/i-15:0) (SMP0104082, PW105122)